One subsystem of Generated by homology with MetaCyc database (JunGeng/Microbiota-D3), a genome-scale metabolic model of Streptococcus anginosus C238: 5 reactions and 6 genes.

1. glucosamine 6-phosphate isomerase;glucosamine-6-phosphate deaminase, EC 3.5.99.6
   alpha-D-glucosamine 6-phosphate + H2O <-> ammonium + beta-D-fructofuranose 6-phosphate  (system)
   Genes: WP_003037361.1

2. phosphohexose isomerase;phosphoglucose isomerase;glucose-6-phosphate isomerase;Glucose-6-phosphate isomerase;glucose 6-phosphate isomerase, EC 5.3.1.9
   D-glucose-6-phosphate <-> beta-D-fructofuranose 6-phosphate  (system)
   Genes: WP_003036600.1

3. glucokinase;alpha-D-glucopyranose 6-kinase;ATP:D-glucose 6-phosphotransferase;hexokinase, EC 2.7.1.1, 2.7.1.2
   ATP + D-Glucose -> ADP + D-glucose-6-phosphate + H+  (system)
   Genes: WP_003036699.1 or WP_003036920.1

4. UDP-N-acetylglucosamine pyrophosphorylase;N-acetylglucosamine-1-phosphate uridylyltransferase;N-acetylglucosamine-1-phosphate uridyltransferase;UDP-N-acetylglucosamine diphosphorylase, EC 2.7.7.23
   N-acetyl-alpha-D-glucosamine 1-phosphate + H+ + UTP -> diphosphate + UDP-N-acetyl-alpha-D-glucosamine  (system)
   Genes: WP_003034249.1

5. UDP-N-acetylglucosamine C4-epimerase;UDP-N-acetylgalactosamine 4-epimerase;UDP-N-acetylglucosamine 4-epimerase;UDP-N-acetylglucosamine 4'-epimerase;UDP-N-acetyl-glucosamine 4-epimerase, EC 5.1.3.7
   UDP-N-acetyl-alpha-D-glucosamine <-> UDP-N-acetyl-alpha-D-galactosamine  (system)
   Genes: WP_003037295.1

Genes: WP_003037361.1, WP_003036699.1, WP_003036920.1, WP_003037295.1, WP_003036600.1, WP_003034249.1

Subsystem: UDP-N-acetyl-D-galactosamine biosynthesis II